One subsystem of 888746.3 (emmamglass/ProbioticsAndWomensHealth), a genome-scale metabolic model of Streptococcus peroris ATCC 700780: 18 reactions and 24 genes.
The model file names no subsystems; reactions are grouped by the subsystem or pathway that their identifiers have in BiGG, VMH, KEGG or MetaCyc, so a group may be only a fragment of its pathway.
Gene identifiers with a prefix, such as ljo:LJ_0125, appear to be sequence matches in KEGG and can belong to other species.

1. Protein-N(pai)-phosphohistidine:sugar N(pai)-phosphotransferase, EC 2.7.1.69
   Dulcose + Protein N-pros-phosphohistidine ⇌ Galactitol 1-phosphate + Protein histidine  (cytosol)
   Genes: ljo:LJ_0125 or mhg:MHY_05660 or mfun:GXM21_12435

2. Protein-N(pai)-phosphohistidine:sugar N(pai)-phosphotransferase, EC 2.7.1.69
   beta-Lactose + Protein N-pros-phosphohistidine ⇌ Lactose-6-phosphate + Protein histidine  (cytosol)
   Genes: eat:EAT1b_1051 or ssif:AL483_06600 or sgo:SGO_1514 or snx:SPNOXC10640

3. Lactose 6-phosphate 6-phosphogalactohydrolase, EC 3.2.1.85
   H2O + Lactose-6-phosphate ⇌ beta-D-Glucose + 6-Phospho-D-galactose  (cytosol)
   Genes: scp:HMPREF0833_10687

4. D-Galactose 6-phosphate ketol-isomerase, EC 5.3.1.26
   6-Phospho-D-galactose ⇌ D-Tagatose 6-phosphate  (cytosol)
   Genes: smb:smi_1027 or sor:SOR_1090 or smb:smi_1030 or smb:smi_1031

5. CTP:D-Tagatose 6-phosphate 1-phosphotransferase, EC 2.7.1.11
   CTP + D-Tagatose 6-phosphate ⇌ D-Tagatose 1,6-biphosphate + H+ + CDP  (cytosol)
   Genes: stv:V470_05360

6. ITP:D-Tagatose 6-phosphate 1-phosphotransferase, EC 2.7.1.11
   ITP + D-Tagatose 6-phosphate ⇌ IDP + H+ + D-Tagatose 1,6-biphosphate  (cytosol)
   Genes: stv:V470_05360

7. UTP:D-Tagatose 6-phosphate 1-phosphotransferase, EC 2.7.1.11
   UTP + D-Tagatose 6-phosphate ⇌ UDP + H+ + D-Tagatose 1,6-biphosphate  (cytosol)
   Genes: stv:V470_05360

8. ATP:D-tagatose-6-phosphate 1-phosphotransferase, EC 2.7.1.11, 2.7.1.144, 2.7.1.56
   ATP + D-Tagatose 6-phosphate ⇌ ADP + H+ + D-Tagatose 1,6-biphosphate  (cytosol)
   Genes: stv:V470_05360 or std:SPPN_05790

9. D-Tagatose 1,6-Bisphosphate D-Glyceraldehyde-3-Phosphate-Lyase (Glycerone-Phosphate-Forming), EC 4.1.2.40
   D-Tagatose 1,6-biphosphate ⇌ Glycerone-phosphate + Glyceraldehyde3-phosphate  (cytosol)
   Genes: llr:llh_14035

10. Protein-N(pai)-phosphohistidine:N-Acetyl-D-galactosamine N(pai)-phosphotransferase, EC 2.7.1.69
   N-Acetyl-beta-D-galactosamine + Protein N-pros-phosphohistidine ⇌ N-Acetyl-D-galactosamine 6-phosphate + Protein histidine  (cytosol)
   Genes: scp:HMPREF0833_11679

11. Protein-N(Pai)-Phosphohistidine:D-Galactosamine N(Pai)-Phosphotransferase, EC 2.7.1.69
   D-Chondrosamine + Protein N-pros-phosphohistidine ⇌ D-Galactosamine 6-phosphate + Protein histidine  (cytosol)
   Genes: scp:HMPREF0833_11679

12. 4-epimerase, EC 5.1.3.2
   UDP-glucose ⇌ UDP-galactose  (cytosol)
   Genes: mtu:Rv0806c or snp:SPAP_1628

13. UDP-D-galactopyranose furanomutase, EC 5.4.99.9
   UDP-galactose ⇌ UDP-D-galacto-1,4-furanose  (cytosol)
   Genes: stj:SALIVA_1045

14. UDPglucose:alpha-D-galactose-1-phosphate uridylyltransferase, EC 2.7.7.12
   D-Galactose 1-phosphate + UDP-glucose ⇌ UDP-galactose + Glucose-1-phosphate  (cytosol)
   Genes: smb:smi_0521 or vao:FA707_01720

15. Sucrose Alpha-Glucohydrolase, EC 3.2.1.10, 3.2.1.20, 3.2.1.26
   Sucrose + H2O ⇌ D-Fructose + ALPHA-D-GLUCOSE  (cytosol)
   Genes: laci:CW733_16145 or sgw:D7D53_01080

16. Stachyose Fructohydrolase, EC 3.2.1.26
   Stachyose + H2O ⇌ Manninotriose + D-Fructose  (cytosol)
   Genes: sgw:D7D53_01080

17. Raffinose Fructohydrolase, EC 3.2.1.26
   Melitose + H2O ⇌ Melibiose + D-Fructose  (cytosol)
   Genes: sgw:D7D53_01080

18. ATP:D-galactose 1-phosphotransferase, EC 2.7.1.6
   Galactose + ATP ⇌ ADP + H+ + D-Galactose 1-phosphate  (cytosol)
   Genes: spp:SPP_1853

Subsystem: Galactose metabolism